Pathway: Galactose metabolism - Formosa sp. Hel3_A1_48
KEGG pathway foh00052
Organism: Formosa sp. Hel3_A1_48 (Prokaryotes > Bacteria > Bacteroidota > Formosa)
Projected from a reference pathway through KEGG orthologs, so not all of it need apply to this organism.
Class: Metabolism > Carbohydrate metabolism

Galactose degradation, Leloir pathway, galactose => alpha-D-glucose-1P (module M00632, complete in this genome):
1. D-Galactose <=> alpha-D-Galactose (R10619, EC 5.1.3.3). Catalysed by aldose 1-epimerase: FORMA_02160, FORMA_02340.
2. alpha-D-Galactose => alpha-D-Galactose 1-phosphate. ATP + alpha-D-Galactose <=> ADP + alpha-D-Galactose 1-phosphate (R01092, EC 2.7.1.6). Catalysed by galactokinase: FORMA_02350.
3. alpha-D-Galactose 1-phosphate + UDP-glucose <=> UDP-alpha-D-galactose + D-Glucose 1-phosphate. UDP-glucose + alpha-D-Galactose 1-phosphate <=> D-Glucose 1-phosphate + UDP-alpha-D-galactose (R00955, EC 2.7.7.12). Catalysed by UDPglucose--hexose-1-phosphate uridylyltransferase: FORMA_02360.
4. UDP-alpha-D-galactose <=> UDP-glucose. UDP-glucose <=> UDP-alpha-D-galactose (R00291, EC 5.1.3.2). Catalysed by UDP-glucose 4-epimerase: FORMA_02320, FORMA_15970.

Further reactions:
- 2-Dehydro-3-deoxy-D-galactonate => 2-Dehydro-3-deoxy-6-phospho-D-galactonate. ATP + 2-Dehydro-3-deoxy-D-galactonate <=> ADP + 2-Dehydro-3-deoxy-6-phospho-D-galactonate (R03387, EC 2.7.1.58). Catalysed by 2-dehydro-3-deoxygalactonokinase: FORMA_02390.
- D-Tagatose 6-phosphate <=> D-Tagatose 1,6-bisphosphate. D-Tagatose 6-phosphate + ATP <=> D-Tagatose 1,6-bisphosphate + ADP (R03236, EC 2.7.1.11). Catalysed by 6-phosphofructokinase 1: FORMA_16230.
- D-Tagatose 6-phosphate <=> D-Tagatose 1,6-bisphosphate. CTP + D-Tagatose 6-phosphate <=> CDP + D-Tagatose 1,6-bisphosphate (R03237, EC 2.7.1.11). Catalysed by 6-phosphofructokinase 1: FORMA_16230.
- D-Tagatose 6-phosphate <=> D-Tagatose 1,6-bisphosphate. UTP + D-Tagatose 6-phosphate <=> UDP + D-Tagatose 1,6-bisphosphate (R03238, EC 2.7.1.11). Catalysed by 6-phosphofructokinase 1: FORMA_16230.
- D-Tagatose 6-phosphate <=> D-Tagatose 1,6-bisphosphate. ITP + D-Tagatose 6-phosphate <=> IDP + D-Tagatose 1,6-bisphosphate (R03239, EC 2.7.1.11). Catalysed by 6-phosphofructokinase 1: FORMA_16230.
- Lactose => alpha-D-Glucose + D-Galactose. Lactose + H2O <=> alpha-D-Glucose + D-Galactose (R01678, EC 3.2.1.23). Catalysed by beta-galactosidase: FORMA_02380, FORMA_02560.
- Galactan => D-Galactose. Galactan + H2O <=> D-Galactose + Galactan (R01105, EC 3.2.1.23). Catalysed by beta-galactosidase: FORMA_02380, FORMA_02560.
- D-Glucose 1-phosphate <=> alpha-D-Glucose 6-phosphate (R00959, EC 5.4.2.2). Catalysed by phosphoglucomutase: FORMA_17070.

Modules complete in this genome:
- Galactose degradation, Leloir pathway, galactose => alpha-D-glucose-1P (M00632)
- UDP-Gal biosynthesis, Gal => UDP-Gal (M00554)
